ReBMSucc (HelgeMonsson/MasterThesis): Exchange and demand reactions
Organism: Escherichia coli str. K-12 substr. MG1655
331 reactions.

Boundary reactions, extracellular space, leaves the system: (R)-Propane-1,2-diol; (S)-Propane-1,2-diol; 1,4-alpha-D-glucan; 1,5-Diaminopentane; 2',3'-Cyclic AMP; 2',3'-Cyclic CMP; 2',3'-Cyclic GMP; 2',3'-Cyclic UMP; 2,3-diaminopropionate; Meso-2,6-Diaminoheptanedioate; 2-Dehydro-3-deoxy-D-gluconate; 2 Deoxy D glucose; 3,4-Dihydroxyphenylacetaldehyde; 3 AMP; 3 CMP; Guanosine 3 phosphate; 3-hydroxycinnamic acid; 3-Hydroxypropanoate; 3-(3-hydroxy-phenyl)propionate; 3 UMP; 4-Aminobutanoate; 4-aminobenzoyl-glutamate; 4-Hydroxyphenylacetaldehyde; 5-Dehydro-D-gluconate; 5-Methylthio-D-ribose; L-alanine-D-glutamate-meso-2,6-diaminoheptanedioate-D-alanine; L-alanine-D-glutamate-meso-2,6-diaminoheptanedioate; L-alanine-D-glutamate; L-alanine-L-glutamate; Acetate; Acetoacetate; Acetaldehyde; N-Acetyl-D-galactosamine 1-phosphate; N-Acetyl-D-galactosamine; N-Acetyl-D-glucosamine 1-phosphate; N-Acetyl-D-glucosamine; N-Acetyl-D-mannosamine; N-Acetylmuramate; N-Acetylneuraminate; O-Acetyl-L-serine; Adenine; Adenosine; Adenosylcobalamin; Silver; Agmatine; 2-Oxoglutarate; Beta-Alanine; D-Alanine; L-Alanine; D-Alanyl-D-alanine; D-Allose; Allantoin; AMP; N-Acetyl-D-glucosamine(anhydrous)N-Acetylmuramic acid; L-Arabinose; Arbutin; Aerobactin minus Fe3; Aerobactin; L-Arginine; L-Ascorbate; L-Asparagine; Arsenite; L-Aspartate; Biotin; Butyrate (n-C4:0); Butanesulfonate; Cobinamide; Cob(I)alamin; Cadmium; Cellobiose; Cys Gly; Methane; Choline; N,N'-diacetylchitobiose; Citrate; Chloramphenicol; CMP; Coprogen; Coprogen unloaded (no Fe(III)); D-Carnitine; L-Carnitine; Cesium ion; Cytosine; Cu+; Hydrogen cyanide; Cyanate; D-Cysteine; L-Cysteine; Cytidine; Deoxyadenosine; DAMP; Decanoate (n-C10:0); DCMP; Deoxycytidine; Dodecanoate (n-C12:0); DGMP; Deoxyguanosine; Dihydroxyacetone; 2,3-Dihydroxypropane-1-sulfonate; DIMP C10H12N4O7P; Deoxyinosine; Dimethyl sulfide; Dimethyl sulfoxide; Dopamine; Doxorubicin; DTMP; DUMP; Deoxyuridine; D-Xylonate; (enterobacterial common antigen)x4 core oligosaccharide lipid A; Phosphoethanolamine KDO(2)-lipid (A); Enterochelin; Ethanolamine; Ethanesulfonate; Ethanol; D-Fructose 6-phosphate; Flavin adenine dinucleotide oxidized; Formaldehyde; Fe(III)dicitrate; Ferric 2,3-dihydroxybenzoylserine; Fe(III)hydroxamate; Fe(III)hydoxamate, unloaded; Ferrichrome; Ferrichrome minus Fe(III); Fe-enterobactin; Generic ferrioxamine-Fe-III; Ferroxamine minus Fe(3); FMN; Formate; D-Fructose; Fructoselysine; D-Fructuronate; L-Fucose; Fumarate; Fusidic acid; D-Glucose 1-phosphate; Sn-Glycero-3-phosphocholine; Sn-Glycero-3-phosphoethanolamine; Glycerophosphoglycerol; Sn-Glycero-3-phospho-1-inositol; Glycerophosphoserine; D-Glucose 6-phosphate; Alpha-D-Galactose 1-phosphate; Beta D-Galactose; D-Galactose; D-Galactarate; D-Galactonate; L-Galactonate; Galactitol; D-Galacturonate.

Boundary reactions, extracellular space, leaves the system: D-Glucosamine 6-phosphate; D-Glucosamine; Gamma-butyrobetaine; GDP; D-Glucose; D-Gluconate; D-Glucarate; D-Glucuronate 1-phosphate; D-Glucuronate; L-Glutamine; L-Glutamate; Glycine; D-Glyceraldehyde; Glycine betaine; Glycerol 2-phosphate; Glycerol 3-phosphate; (R)-Glycerate; Glycerol; Glycolate; GMP; Guanosine; Oxidized glutathione; Reduced glutathione; GTP; Guanine; Hydrogen; Hydrogen peroxide; Hydrogen sulfide; Hepta-acylated core oligosaccharide lipid A (E. coli); Hepta-acylated KDO(2)-lipid (A); Hexadecanoate (n-C16:0); Hexadecenoate (n-C16:1); Mercury charged 2; L-Histidine; L-Homoserine; Hexanoate (n-C6:0); Hypoxanthine; L-Idonate; L-Isoleucine; IMP; Indole; Myo-Inositol; Inosine; Isethionic acid; D-Lactate; L-Lactate; Lactose; L-Leucine; Lipoate; L-Lysine; L-Lyxose; D-Malate; L-Malate; Maltose; Maltohexaose; Maltopentaose; Maltotriose; Maltotetraose; D-Mannose 6-phosphate; D-Mannose; 2(alpha-D-Mannosyl)-D-glycerate; Melibiose; Methanol; Methylphosphonic acid; D-Methionine; L-Methionine; 1-O-methyl-Beta-D-glucuronate; L-methionine-R-sulfoxide; L-Methionine Sulfoxide; Minocycline; Myo-Inositol hexakisphosphate; S-Methyl-L-methionine; D-Mannitol; Methanesulfonate; (2R,4S)-2-methyl-2,3,3,4-tetrahydroxytetrahydrofuran; Nitrous oxide; Nicotinate; NMN; Nitrite; Nitrate; Nitric oxide; Novobiocin; Superoxide anion; Octadecanoate (n-C18:0); Octadecenoate (n-C18:1); Octanoate (n-C8:0); Ornithine; Orotate; Phenylacetaldehyde; Phenethylamine; L-Phenylalanine; Protoheme; (R)-Pantothenate; Propionate (n-C3:0); Propanal; Phenylpropanoate; Phosphonate; L-Proline; L-Prolinylglycine; Psicoselysine; O-Phospho-L-serine; Putrescine; Pyridoxamine; Pyridoxal; Pyridoxine; Pyruvate; Quinate; Alpha-D-Ribose 5-phosphate; Rifampin; D-Ribose; L-Rhamnose; D-Sorbitol; D-Serine; L-Serine; Shikimate; Sulfur dioxide; Sulfite; Spermidine; Sulphoquinovose; Sucrose; Sulfoacetate; D-tartrate; L-tartrate; Taurine; Thiocyanate; Thiamin; L-Threonine; L-Threonine O-3-phosphate; Thymine; Thymidine; Trimethylamine; Trimethylamine N-oxide; Trehalose; L-Tryptophan; Thiosulfate; Tetradecanoate (n-C14:0); Tetradecenoate (n-C14:1); Tetracycline; Tyramine; L-Tyrosine; Phosphotyrosine; UDP-N-acetyl-D-glucosamine; UDP-N-acetyl-D-galactosamine; UDPglucose; UDPgalactose; UDP-D-glucuronate; UMP; Uracil; Urate; Urea.

Boundary reactions, extracellular space, leaves the system: Uridine; L-Valine; Xanthine; Xanthosine 5'-phosphate; Xanthosine; D-Xylose; L-Xylulose.

Boundary reactions, extracellular space, both ways: Calcium; Chloride; CO2; Co2+; Copper; Fe2+; Fe3+; H2O; H+; Potassium; Magnesium; Manganese; Molybdate; Sodium; Ammonium; Nickel; O2; Phosphate; Selenate; Selenite; Sulfate; Succinate; Tungstate; Zinc.